# Glyoxylate and dicarboxylate metabolism - Streptococcus agalactiae 2-22 (serotype Ib)
KEGG pathway sagl00630
Organism: Streptococcus agalactiae 2-22 (serotype Ib) (Prokaryotes > Bacteria > Bacilli > Streptococcus)
Projected from a reference pathway through KEGG orthologs, so not all of it need apply to this organism.
Class: Metabolism > Carbohydrate metabolism

[Reactions]
  Acetyl-CoA => Acetoacetyl-CoA. 2 Acetyl-CoA <=> CoA + Acetoacetyl-CoA (R00238, EC 2.3.1.9). Catalysed by acetyl-CoA C-acetyltransferase: GBS222_0444.
  Glycine => L-Serine. 5,10-Methylenetetrahydrofolate + Glycine + H2O <=> Tetrahydrofolate + L-Serine (R00945, EC 2.1.2.1). Catalysed by glycine hydroxymethyltransferase: GBS222_0536, glyA (GBS222_0898).
  Glycine => Ammonia. Glycine + Tetrahydrofolate + NAD+ <=> 5,10-Methylenetetrahydrofolate + Ammonia + CO2 + NADH + H+ (R01221, EC 1.4.1.27). Catalysed by dihydrolipoyl dehydrogenase: GBS222_0752.
  L-Glutamate => L-Glutamine. ATP + L-Glutamate + Ammonia <=> ADP + Orthophosphate + L-Glutamine (R00253, EC 6.3.1.2). Catalysed by glutamine synthetase: glnA (GBS222_1484).
  D-Glycerate => 2-Phospho-D-glycerate. D-Glycerate + ATP <=> 2-Phospho-D-glycerate + ADP (R08572, EC 2.7.1.165). Catalysed by glycerate 2-kinase: GBS222_0666.
  4-Hydroxy-2-oxoglutarate <=> Pyruvate + Glyoxylate (R00470, EC 4.1.3.42). Catalysed by 2-dehydro-3-deoxyphosphogluconate aldolase / (4S)-4-hydroxy-2-oxoglutarate aldolase: GBS222_1567.
